Pathway: Biosynthesis of amino acids - Chanodichthys erythropterus (predatory carp)
KEGG pathway cery01230
Organism: Chanodichthys erythropterus (predatory carp) (Eukaryotes > Animals > Fishes > Cypriniformes)
The steps and any description are KEGG's general ones. This genome's genes are matched to them by orthology.
Class: Pathway map

Glycolysis, core module involving three-carbon compounds (module M00002, complete in this genome):
1. Glycerone phosphate <=> D-Glyceraldehyde 3-phosphate. D-Glyceraldehyde 3-phosphate <=> Glycerone phosphate (R01015, EC 5.3.1.1). Catalysed by triosephosphate isomerase (TIM): tpi1a (137002109), tpi1b (137031939).
2. D-Glyceraldehyde 3-phosphate <=> 3-Phospho-D-glyceroyl phosphate. D-Glyceraldehyde 3-phosphate + Orthophosphate + NAD+ <=> 3-Phospho-D-glyceroyl phosphate + NADH + H+ (R01061, EC 1.2.1.12). Catalysed by glyceraldehyde 3-phosphate dehydrogenase (phosphorylating): gapdh (137031095).
3. 3-Phospho-D-glyceroyl phosphate <=> 3-Phospho-D-glycerate. ATP + 3-Phospho-D-glycerate <=> ADP + 3-Phospho-D-glyceroyl phosphate (R01512, EC 2.7.2.3). Catalysed by phosphoglycerate kinase: pgk1 (137012894).
4. 3-Phospho-D-glycerate <=> 2-Phospho-D-glycerate. 2-Phospho-D-glycerate <=> 3-Phospho-D-glycerate (R01518, EC 5.4.2.11). Catalysed by 2,3-bisphosphoglycerate-dependent phosphoglycerate mutase: pgam2 (137012407), pgam1a (137020122), pgam1b (137032535).
5. 2-Phospho-D-glycerate <=> Phosphoenolpyruvate. 2-Phospho-D-glycerate <=> Phosphoenolpyruvate + H2O (R00658, EC 4.2.1.11). Catalysed by enolase 1/2/3: eno2 (137002107), eno3 (137009174), eno1a (137009227), eno1b (137011662); enolase 4: eno4 (137006406).
6. Phosphoenolpyruvate => Pyruvate. ATP + Pyruvate <=> ADP + Phosphoenolpyruvate (R00200, EC 2.7.1.40). Catalysed by pyruvate kinase: pklr (137002088), pkmb (137014706), pkma (137023491).

Urea cycle (module M00029, complete in this genome):
1. Ammonia => Carbamoyl phosphate. 2 ATP + Ammonia + CO2 + H2O <=> 2 ADP + Orthophosphate + Carbamoyl phosphate (R00149, EC 6.3.4.16). Catalysed by carbamoyl-phosphate synthase (ammonia): cps1 (137035481).
2. Carbamoyl phosphate + L-Ornithine => L-Citrulline. Carbamoyl phosphate + L-Ornithine <=> Orthophosphate + L-Citrulline (R01398, EC 2.1.3.3). Catalysed by ornithine carbamoyltransferase: otc (137036023).
3. L-Citrulline + L-Aspartate => N-(L-Arginino)succinate. ATP + L-Citrulline + L-Aspartate <=> AMP + Diphosphate + N-(L-Arginino)succinate (R01954, EC 6.3.4.5). Catalysed by argininosuccinate synthase: ass1 (137033841).
4. N-(L-Arginino)succinate => L-Arginine + Fumarate. N-(L-Arginino)succinate <=> Fumarate + L-Arginine (R01086, EC 4.3.2.1). Catalysed by argininosuccinate lyase: asl (137013227).
5. L-Arginine => L-Ornithine + Urea. L-Arginine + H2O <=> L-Ornithine + Urea (R00551, EC 3.5.3.1). Catalysed by arginase: arg1 (137008357), arg2 (137020659).

Pentose phosphate pathway, non-oxidative phase, fructose-6P => ribose-5P (module M00007, complete in this genome):
1. D-Fructose 6-phosphate + D-Glyceraldehyde 3-phosphate <=> D-Erythrose 4-phosphate + D-Xylulose 5-phosphate (R01067, EC 2.2.1.1). Catalysed by transketolase: tktb (137009130), tkta (137020990).
2. D-Erythrose 4-phosphate + D-Fructose 6-phosphate <=> Sedoheptulose 7-phosphate + D-Glyceraldehyde 3-phosphate. Sedoheptulose 7-phosphate + D-Glyceraldehyde 3-phosphate <=> D-Erythrose 4-phosphate + D-Fructose 6-phosphate (R08575, EC 2.2.1.2). Catalysed by transaldolase: taldo1 (137023020).
3. Sedoheptulose 7-phosphate + D-Glyceraldehyde 3-phosphate <=> D-Ribose 5-phosphate + D-Xylulose 5-phosphate (R01641, EC 2.2.1.1). Catalysed by transketolase: tktb, tkta.
4. D-Xylulose 5-phosphate <=> D-Ribulose 5-phosphate. D-Ribulose 5-phosphate <=> D-Xylulose 5-phosphate (R01529, EC 5.1.3.1). Catalysed by ribulose-phosphate 3-epimerase: rpe (137035660).
5. D-Ribulose 5-phosphate <=> D-Ribose 5-phosphate. D-Ribose 5-phosphate <=> D-Ribulose 5-phosphate (R01056, EC 5.3.1.6). Catalysed by ribose 5-phosphate isomerase A: rpia (137019949).

Citrate cycle, first carbon oxidation, oxaloacetate => 2-oxoglutarate (module M00010, complete in this genome):
1. Oxaloacetate + Acetyl-CoA => Citrate. Citrate + CoA <=> Acetyl-CoA + H2O + Oxaloacetate (R00351, EC 2.3.3.1). Catalysed by citrate synthase: cs (137008948).
2. Citrate => Isocitrate. Citrate <=> cis-Aconitate + H2O (R01325, EC 4.2.1.3). Catalysed by aconitate hydratase: aco2 (137007902), aco1 (137030037). Then: Isocitrate <=> cis-Aconitate + H2O (R01900, EC 4.2.1.3). Catalysed by aconitate hydratase: aco2, aco1. Alternatively: Citrate <=> Isocitrate (R01324, EC 4.2.1.3). Catalysed by aconitate hydratase: aco2, aco1.
3. Isocitrate => 2-Oxoglutarate. Isocitrate + NADP+ <=> Oxalosuccinate + NADPH + H+ (R01899, EC 1.1.1.42). Catalysed by isocitrate dehydrogenase: idh2 (137023416), idh1 (137035989). Then: Oxalosuccinate <=> 2-Oxoglutarate + CO2 (R00268, EC 1.1.1.42). Catalysed by isocitrate dehydrogenase: idh2, idh1. Alternatively: Isocitrate + NADP+ <=> 2-Oxoglutarate + CO2 + NADPH + H+ (R00267, EC 1.1.1.42). Catalysed by isocitrate dehydrogenase: idh2, idh1. Alternatively: Isocitrate + NAD+ <=> 2-Oxoglutarate + CO2 + NADH + H+ (R00709, EC 1.1.1.41). Catalysed by isocitrate dehydrogenase (NAD+): 137008795, idh3g (137009680), idh3b (137012333), idh3a (137014622).

Serine biosynthesis, glycerate-3P => serine (module M00020, complete in this genome):
1. 3-Phospho-D-glycerate <=> 3-Phosphonooxypyruvate. 3-Phospho-D-glycerate + NAD+ <=> 3-Phosphonooxypyruvate + NADH + H+ (R01513, EC 1.1.1.95). Catalysed by D-3-phosphoglycerate dehydrogenase / 2-oxoglutarate reductase: phgdh (137036053).
2. 3-Phosphonooxypyruvate <=> O-Phospho-L-serine. O-Phospho-L-serine + 2-Oxoglutarate <=> 3-Phosphonooxypyruvate + L-Glutamate (R04173, EC 2.6.1.52). Catalysed by phosphoserine aminotransferase: psat1 (137034059).
3. O-Phospho-L-serine => L-Serine. O-Phospho-L-serine + H2O <=> L-Serine + Orthophosphate (R00582, EC 3.1.3.3). Catalysed by phosphoserine phosphatase: psph (137005473).

Proline biosynthesis, glutamate => proline (module M00015, complete in this genome):
1. L-Glutamate => L-Glutamyl 5-phosphate. ATP + L-Glutamate <=> ADP + L-Glutamyl 5-phosphate (R00239, EC 2.7.2.11). Catalysed by delta-1-pyrroline-5-carboxylate synthetase: aldh18a1 (137007466).
2. L-Glutamyl 5-phosphate => L-Glutamate 5-semialdehyde. L-Glutamate 5-semialdehyde + Orthophosphate + NADP+ <=> L-Glutamyl 5-phosphate + NADPH + H+ (R03313, EC 1.2.1.41). Catalysed by delta-1-pyrroline-5-carboxylate synthetase: aldh18a1.
3. L-Glutamate 5-semialdehyde => (S)-1-Pyrroline-5-carboxylate. L-Glutamate 5-semialdehyde <=> (S)-1-Pyrroline-5-carboxylate + H2O (R03314). Non-enzymatic.
4. (S)-1-Pyrroline-5-carboxylate => L-Proline. L-Proline + NADP+ <=> (S)-1-Pyrroline-5-carboxylate + NADPH + H+ (R01251, EC 1.5.1.2). Catalysed by pyrroline-5-carboxylate reductase: pycr1a (137013466), pycr3 (137018641), pycr1b (137020932).

Cysteine biosynthesis, homocysteine + serine => cysteine (module M00338, complete in this genome):
1. L-Serine + L-Homocysteine => L-Cystathionine. L-Serine + L-Homocysteine <=> L-Cystathionine + H2O (R01290, EC 4.2.1.22). Catalysed by cystathionine beta-synthase: cbsa (137031975), cbsb (137035676).
2. L-Cystathionine => L-Cysteine. L-Cystathionine + H2O <=> L-Cysteine + Ammonia + 2-Oxobutanoate (R01001, EC 4.4.1.1). Catalysed by cystathionine gamma-lyase: 137011289.

Further reactions:
- 3-Methyl-2-oxobutanoic acid <=> L-Valine. L-Valine + 2-Oxoglutarate <=> 3-Methyl-2-oxobutanoic acid + L-Glutamate (R01214, EC 2.6.1.42). Catalysed by branched-chain amino acid aminotransferase: bcat2 (137017555), bcat1 (137024431).
- (S)-3-Methyl-2-oxopentanoic acid <=> L-Isoleucine. L-Isoleucine + 2-Oxoglutarate <=> (S)-3-Methyl-2-oxopentanoic acid + L-Glutamate (R02199, EC 2.6.1.42). Catalysed by branched-chain amino acid aminotransferase: bcat2, bcat1.
- L-Homocysteine => L-Methionine. 5-Methyltetrahydrofolate + L-Homocysteine <=> Tetrahydrofolate + L-Methionine (R00946, EC 2.1.1.13). Catalysed by 5-methyltetrahydrofolate--homocysteine methyltransferase: mtr (137008011).
- L-Glutamate => N-Acetyl-L-glutamate. Acetyl-CoA + L-Glutamate <=> CoA + N-Acetyl-L-glutamate (R00259, EC 2.3.1.1). Catalysed by N-acetylglutamate synthase: nags (137010640).
- L-Threonine => 2-Oxobutanoate. L-Threonine <=> 2-Oxobutanoate + Ammonia (R00996, EC 4.3.1.19). Catalysed by threonine dehydratase: 137020329; L-serine/L-threonine ammonia-lyase: sdsl (137006625).
- L-Methionine => S-Adenosyl-L-methionine. Orthophosphate + Diphosphate + S-Adenosyl-L-methionine <=> ATP + L-Methionine + H2O (R00177, EC 2.5.1.6). Catalysed by S-adenosylmethionine synthetase: mat2b (137012449), mat1a (137020379), mat2al (137027535), mat2aa (137028847), mat2ab (137034369).
- N-Acetylornithine => L-Ornithine. N-Acetylornithine + H2O <=> Acetate + L-Ornithine (R00669, EC 3.5.1.14). Catalysed by aminoacylase: acy1 (137029012).
- D-Fructose 6-phosphate <=> D-Fructose 1,6-bisphosphate. ATP + D-Fructose 6-phosphate <=> ADP + D-Fructose 1,6-bisphosphate (R00756, EC 2.7.1.11). Catalysed by 6-phosphofructokinase 1: pfkpb (137003122), pfkma (137008689), pfkmb (137011697), pfkpa (137014368), pfklb (137021333), pfkla (137036509).
- D-Fructose 1,6-bisphosphate <=> D-Glyceraldehyde 3-phosphate. D-Fructose 1,6-bisphosphate <=> Glycerone phosphate + D-Glyceraldehyde 3-phosphate (R01068, EC 4.1.2.13). Catalysed by fructose-bisphosphate aldolase, class I: aldoca (137004623), aldoab (137008001), aldocb (137013131), aldob (137015542), aldoaa (137017754).
- Phenylpyruvate => L-Phenylalanine. L-Phenylalanine + 2-Oxoglutarate <=> Phenylpyruvate + L-Glutamate (R00694, EC 2.6.1.1). Catalysed by aspartate aminotransferase, cytoplasmic: got1 (137020857), got1l1 (137027271); aspartate aminotransferase, mitochondrial: got2a (137023382), got2b (137031190).
- 3-(4-Hydroxyphenyl)pyruvate => L-Tyrosine. L-Tyrosine + 2-Oxoglutarate <=> 3-(4-Hydroxyphenyl)pyruvate + L-Glutamate (R00734, EC 2.6.1.1). Catalysed by aspartate aminotransferase, cytoplasmic: got1, got1l1; aspartate aminotransferase, mitochondrial: got2a, got2b.
- D-Ribose 5-phosphate => 5-Phospho-alpha-D-ribose 1-diphosphate. ATP + D-Ribose 5-phosphate <=> AMP + 5-Phospho-alpha-D-ribose 1-diphosphate (R01049, EC 2.7.6.1). Catalysed by ribose-phosphate pyrophosphokinase: prps1b (137023952), prps1a (137033931).
- L-Histidinol phosphate => L-Histidinol. L-Histidinol phosphate + H2O <=> L-Histidinol + Orthophosphate (R03013, EC 3.1.3.15). Catalysed by histidinol-phosphatase: 137007150.
- Pyruvate => Oxaloacetate. ATP + Pyruvate + HCO3- <=> ADP + Orthophosphate + Oxaloacetate (R00344, EC 6.4.1.1). Catalysed by pyruvate carboxylase: pcxa (137012335), pcxb (137031158).
- L-Aspartate <=> Oxaloacetate. L-Aspartate + 2-Oxoglutarate <=> Oxaloacetate + L-Glutamate (R00355, EC 2.6.1.1). Catalysed by aspartate aminotransferase, cytoplasmic: got1, got1l1; aspartate aminotransferase, mitochondrial: got2a, got2b.
- L-Aspartate => L-Asparagine. ATP + L-Aspartate + L-Glutamine + H2O <=> AMP + Diphosphate + L-Asparagine + L-Glutamate (R00578, EC 6.3.5.4). Catalysed by asparagine synthase (glutamine-hydrolysing): 137013998, asns (137037618).
- L-Glutamate => L-Glutamine. ATP + L-Glutamate + Ammonia <=> ADP + Orthophosphate + L-Glutamine (R00253, EC 6.3.1.2). Catalysed by glutamine synthetase: glula (137002480), glulb (137011185), 137012239, 137012517.
- L-Threonine <=> Glycine. L-Threonine <=> Glycine + Acetaldehyde (R00751, EC 4.1.2.48). Catalysed by threonine aldolase: tha1 (137008031).
- Glycine <=> L-Serine. 5,10-Methylenetetrahydrofolate + Glycine + H2O <=> Tetrahydrofolate + L-Serine (R00945, EC 2.1.2.1). Catalysed by glycine hydroxymethyltransferase: shmt2 (137010743), shmt1 (137012504).
- L-Serine => Pyruvate. L-Serine <=> Pyruvate + Ammonia (R00220, EC 4.3.1.17, 4.3.1.19). Catalysed by threonine dehydratase: 137020329; L-serine/L-threonine ammonia-lyase: sdsl.
- 2-Oxoglutarate <=> L-Glutamate. L-Alanine + 2-Oxoglutarate <=> Pyruvate + L-Glutamate (R00258, EC 2.6.1.2). Catalysed by alanine transaminase: 137002498, gpt (137002584), si:ch211-217a12.1 (137007844), gptl (137019249), gpt2 (137031261).
- (S)-1-Pyrroline-5-carboxylate => L-Proline. L-Proline + NAD+ <=> (S)-1-Pyrroline-5-carboxylate + NADH + H+ (R01248, EC 1.5.1.2). Catalysed by pyrroline-5-carboxylate reductase: pycr1a, pycr3, pycr1b.
- L-Phenylalanine => L-Tyrosine. Tetrahydrobiopterin + L-Phenylalanine + Oxygen <=> Dihydrobiopterin + L-Tyrosine + H2O (R01795, EC 1.14.16.1). Catalysed by phenylalanine-4-hydroxylase: pah (137024433).
- L-Leucine <=> 4-Methyl-2-oxopentanoate. L-Leucine + 2-Oxoglutarate <=> 4-Methyl-2-oxopentanoate + L-Glutamate (R01090, EC 2.6.1.42). Catalysed by branched-chain amino acid aminotransferase: bcat2, bcat1.

Modules complete in this genome:
- Serine biosynthesis, glycerate-3P => serine (M00020)
- Urea cycle (M00029)
- Cysteine biosynthesis, homocysteine + serine => cysteine (M00338)
- Citrate cycle, first carbon oxidation, oxaloacetate => 2-oxoglutarate (M00010)
- Glycolysis, core module involving three-carbon compounds (M00002)
- PRPP biosynthesis, ribose-5P => PRPP (M00005)
- Pentose phosphate pathway, non-oxidative phase, fructose-6P => ribose-5P (M00007)
- Proline biosynthesis, glutamate => proline (M00015)
- Arginine biosynthesis, ornithine => arginine (M00844)
